One subsystem of Path2Models BMID000000142425, a genome-scale metabolic model of Calothrix sp. PCC 6303: 18 reactions and 11 genes.
The model assigns no subsystems; reactions are grouped by the KEGG pathway of their KEGG reaction, so a group may be only a fragment of its pathway. Arrows are two-way because the pipeline did not curate directions.

1. 5,10-Methylenetetrahydrofolate:glycine hydroxymethyltransferase, EC 2.1.2.1
   (6R)-5,10-methylenetetrahydrofolate + H2O + glycine ⇌ L-serine + (6S)-5,6,7,8-tetrahydrofolate  (intracellular)
   Genes: Cal6303_3219 or Cal6303_3304
   KEGG R00945

2. 10-Formyltetrahydrofolate:5'-phosphoribosylglycinamide formyltransferase, EC 2.1.2.2
   H(+) + N(2)-formyl-N(1)-(5-phospho-D-ribosyl)glycinamide(2-) + (6S)-5,6,7,8-tetrahydrofolate ⇌ 10-formyltetrahydrofolate(2-) + N(1)-(5-phospho-D-ribosyl)glycinamide(1-)  (intracellular)
   Genes: Cal6303_1760 or Cal6303_2012 or Cal6303_1492
   KEGG R04325

3. 10-Formyltetrahydrofolate:5'-phosphoribosyl-5-amino-4-imidazolecarboxamide formyltransferase, EC 2.1.2.3
   10-formyltetrahydrofolate(2-) + 5-amino-1-(5-phospho-D-ribosyl)imidazole-4-carboxamide(2-) ⇌ 5-formamido-1-(5-phospho-D-ribosyl)imidazole-4-carboxamide(2-) + (6S)-5,6,7,8-tetrahydrofolate  (intracellular)
   Genes: Cal6303_1492 or Cal6303_1760 or Cal6303_2012
   KEGG R04560

4. S-aminomethyldihydrolipoylprotein:(6S)-tetrahydrofolate aminomethyltransferase (ammonia-forming), EC 2.1.2.10
   NH4(+) + dihydrolipoylprotein + (6R)-5,10-methylenetetrahydrofolate ⇌ (6S)-5,6,7,8-tetrahydrofolate + S(8)-aminomethyldihydrolipoylprotein  (intracellular)
   Genes: Cal6303_3304 or Cal6303_3219
   KEGG R04125

5. 5-Methyltetrahydrofolate:L-homocysteine S-methyltransferase, EC 2.1.1.13, 2.1.1.14
   L-methionine zwitterion + (6S)-5,6,7,8-tetrahydrofolate ⇌ homocysteine zwitterion + 5-methyltetrahydrofolate(2-)  (intracellular)
   Genes: Cal6303_3820
   KEGG R00946

6. 5-methyltetrahydrofolate:NADP+ oxidoreductase, EC 1.5.1.20, 1.7.99.5
   H(+) + (6R)-5,10-methylenetetrahydrofolate + NADPH ⇌ 5-methyltetrahydrofolate(2-) + NADP(+)  (intracellular)
   Genes: Cal6303_1016
   KEGG R01224

7. 5-methyltetrahydrofolate:NAD+ oxidoreductase, EC 1.5.1.20
   H(+) + NADH(2-) + (6R)-5,10-methylenetetrahydrofolate ⇌ 5-methyltetrahydrofolate(2-) + NAD(+)  (intracellular)
   Genes: Cal6303_1016
   KEGG R07168

8. 5-methyltetrahydrofolate:ferredoxin oxidoreductase, EC 1.5.7.1
   2 H(+) + 2 reduced ferredoxin + (6R)-5,10-methylenetetrahydrofolate ⇌ 2 oxidized ferredoxin + 5-methyltetrahydrofolate(2-)  (intracellular)
   Genes: Cal6303_1016
   KEGG R01217

9. 5,10-methylenetetrahydrofolate:NAD+ oxidoreductase, EC 1.5.1.15, 1.5.1.5
   (6R)-5,10-methylenetetrahydrofolate + NAD(+) ⇌ NADH(2-) + (6R)-5,10-methenyltetrahydrofolate  (intracellular)
   Genes: Cal6303_3511
   KEGG R01218

10. R04326, EC 2.1.2.2
   H2O + N(1)-(5-phospho-D-ribosyl)glycinamide(1-) + (6R)-5,10-methenyltetrahydrofolate ⇌ 2 H(+) + N(2)-formyl-N(1)-(5-phospho-D-ribosyl)glycinamide(2-) + (6S)-5,6,7,8-tetrahydrofolate  (intracellular)
   Genes: Cal6303_1760 or Cal6303_2012
   KEGG R04326

11. 10-Formyltetrahydrofolate amidohydrolase, EC 3.5.1.10
   H2O + 10-formyltetrahydrofolate(2-) ⇌ H(+) + formate + (6S)-5,6,7,8-tetrahydrofolate  (intracellular)
   Genes: Cal6303_1461
   KEGG R00944

12. Formate:tetrahydrofolate ligase (ADP-forming), EC 3.5.4.9, 6.3.4.3
   ATP + formate + (6S)-5,6,7,8-tetrahydrofolate ⇌ 10-formyltetrahydrofolate(2-) + ADP + phosphate  (intracellular)
   Genes: Cal6303_1492 or Cal6303_1760 or Cal6303_2012
   KEGG R00943

13. 5,10-Methenyltetrahydrofolate 5-hydrolase (decyclizing), EC 3.5.4.9, 6.3.4.3
   H2O + (6R)-5,10-methenyltetrahydrofolate ⇌ H(+) + 10-formyltetrahydrofolate(2-)  (intracellular)
   Genes: Cal6303_3511
   KEGG R01655

14. 10-Formyltetrahydrofolate:L-methionyl-tRNA N-formyltransferase, EC 2.1.2.9
   (6S)-5,6,7,8-tetrahydrofolate + N-formylmethionyl-tRNA(fMet) ⇌ 10-formyltetrahydrofolate(2-) + Met-tRNA(Met)  (intracellular)
   Genes: Cal6303_3852
   KEGG R03940

15. 5,10-Methylenetetrahydrofolate:D-alanine 2-hydroxymethyltransferase, EC 2.1.2.7
   D-alanine zwitterion + (6R)-5,10-methylenetetrahydrofolate + H2O ⇌ 2-methylserine zwitterion + (6S)-5,6,7,8-tetrahydrofolate  (intracellular)
   Genes: Cal6303_3219 or Cal6303_3304
   KEGG R01225

16. 5,10-methylenetetrahydrofolate:NADP+ oxidoreductase, EC 1.5.1.5
   (6R)-5,10-methylenetetrahydrofolate + NADP(+) ⇌ (6R)-5,10-methenyltetrahydrofolate + NADPH  (intracellular)
   Genes: Cal6303_3511
   KEGG R01220

17. 5-Formyltetrahydrofolate cyclo-ligase (ADP-forming), EC 6.3.3.2
   H(+) + ATP + 5-Formyltetrahydrofolate ⇌ H(+) + (6R)-5,10-methenyltetrahydrofolate + ADP + phosphate  (intracellular)
   Genes: Cal6303_1000
   KEGG R02301

18. S-Aminomethyldihydrolipoylprotein:(6S)-tetrahydrofolate aminomethyltransferase (ammonia-forming), EC 2.1.2.10
   H2O + (6R)-5,10-methenyltetrahydrofolate ⇌ H(+) + 5-Formyltetrahydrofolate  (intracellular)
   Genes: Cal6303_3304
   KEGG R02300

Genes: Cal6303_1760, Cal6303_2012, Cal6303_1492, Cal6303_3219, Cal6303_3304, Cal6303_3820, Cal6303_1461, Cal6303_1016, Cal6303_3511, Cal6303_1000, Cal6303_3852

Subsystem: One carbon pool by folate